AGORA2 Agrobacterium tumefaciens str Cherry 2E 2 2: Tyrosine metabolism
Organism: Agrobacterium tumefaciens str Cherry 2E 2 2
8 reactions and 16 genes.

1. 5 carboxy 2 oxohept 3 enedioate decarboxylation, EC 4.1.1.68
   5-Carboxy-2-oxohept-3-enedioate + proton => 2-Hydroxyhepta-2-4-dienedioate + Carbon dioxide  (cytosol)
   Genes: H009_RS08735

2. 2-hydroxyhepta-2,4-diene-1,7-dioate isomerase, EC 4.1.1.68
   2-Hydroxyhepta-2-4-dienedioate <=> 2-Oxohept-3-ene-1,7-dioate  (cytosol)
   Genes: H009_RS08735

3. 2,4-dihydroxyhept-2-ene-1,7-dioic acid aldolase, EC 4.1.2.52
   2,4-Dihydroxyhept-2-enedioate => Pyruvate + Succinic semialdehyde  (cytosol)
   Genes: H009_RS21755

4. Arogenate dehydrogenase (NAD+), EC 1.3.1.43
   L-Arogenate + Nicotinamide adenine dinucleotide <=> Carbon dioxide + Nicotinamide adenine dinucleotide - reduced + L-tyrosine  (cytosol)
   Genes: 1281779.3.3893_23.peg

5. Tyrosine Transaminase, EC 2.6.1.1, 2.6.1.5, 2.6.1.57, 2.6.1.9
   2-Oxoglutarate + L-tyrosine <=> 3-(4-hydroxyphenyl)pyruvate + L-glutamate  (cytosol)
   Genes: 1281779.3.1_21.peg or 1281779.3.1060_21.peg or 1281779.3.2499_21.peg or 1281779.3.2554_21.peg or 1281779.3.326_21.peg or 1281779.3.3469_21.peg or 1281779.3.3892_17.peg or 1281779.3.4139_21.peg or 1281779.3.4498_17_20.peg or 1281779.3.4498_17_20.peg or 1281779.3.4788_21.peg or 1281779.3.5053_21.peg

6. 4-Hydroxyphenylpyruvate:Oxygen Oxidoreductase, EC 1.13.11.27
   3-(4-hydroxyphenyl)pyruvate + O2 => Carbon dioxide + homogentisate  (cytosol)
   Genes: H009_RS02095

7. prephenate dehydrogenase, EC 1.3.1.12
   Nicotinamide adenine dinucleotide + Prephenate => 3-(4-hydroxyphenyl)pyruvate + Carbon dioxide + Nicotinamide adenine dinucleotide - reduced  (cytosol)
   Genes: 1281779.3.3893_23.peg

8. PrephenateNADP+ oxidoreductase(decarboxylating), EC 1.3.1.13
   Nicotinamide adenine dinucleotide phosphate + Prephenate => 3-(4-hydroxyphenyl)pyruvate + Carbon dioxide + Nicotinamide adenine dinucleotide phosphate - reduced  (cytosol)
   Genes: H009_RS18815

Genes: H009_RS02095, H009_RS08735, H009_RS21755, 1281779.3.3893_23.peg, H009_RS18815, 1281779.3.1_21.peg, 1281779.3.1060_21.peg, 1281779.3.2499_21.peg, 1281779.3.2554_21.peg, 1281779.3.326_21.peg, 1281779.3.3469_21.peg, 1281779.3.3892_17.peg, 1281779.3.4139_21.peg, 1281779.3.4498_17_20.peg, 1281779.3.4788_21.peg, 1281779.3.5053_21.peg